Escherichia fergusonii ATCC 35469 (cgj-tang/MAMBO_MCMC_run): Fatty Acid Degradation
Organism: Escherichia fergusonii ATCC 35469
3 reactions and 2 genes.
The model file names no subsystems; reactions are grouped by the subsystem or pathway that their identifiers have in BiGG, VMH, KEGG or MetaCyc, so a group may be only a fragment of its pathway.

- crotonoyl-CoA(4-) + H+ + NADH <=> Butanoyl-CoA + NAD+ in the cytosol. acyl-CoA dehydrogenase (butanoyl-CoA) (EC 1.3.8.1), encoded by g.2499.peg.1659.
- H+ + trans-Hex-2-enoyl-CoA + NADH <=> Hexanoyl-CoA (n-C6:0CoA) + NAD+ in the cytosol. acyl-CoA dehydrogenase (hexanoyl-CoA) (EC 1.3.8.1), encoded by g.2499.peg.1659.
- ATP + CoA + tetradecanoate (n-C14:0) <=> AMP + Diphosphate + Tetradecanoyl-CoA (n-C14:0CoA) in the cytosol. fatty-acid--CoA ligase (tetradecanoate) (EC 6.2.1.3), encoded by g.2499.peg.679.

Genes: g.2499.peg.1659, g.2499.peg.679